One subsystem of AGORA2 Veillonellaceae nov ERR2221308, a genome-scale metabolic model of Veillonellaceae nov ERR2221308, version 2.01: 12 reactions and 7 genes.

reaction | equation | compartment | EC | gene rule | PMID
1-deoxy-D-xylulose 5-phosphate synthase | Glyceraldehyde 3-phosphate + H+ + Pyruvate => CO2 + 1-deoxy-D-xylulose 5-phosphate | cytosol | 4.1.3.37 | ERR2221308.contigs.RAST.CDS.1565 | -
1-deoxy-D-xylulose reductoisomerase, reversible | 1-deoxy-D-xylulose 5-phosphate + H+ + NADPH <=> 2-C-methyl-D-erythritol 4-phosphate + NADP+ | cytosol | 1.1.1.267 | ERR2221308.contigs.RAST.CDS.869 | -
2-C-methyl-D-erythritol 4-phosphate cytidylyltransferase | 2-C-methyl-D-erythritol 4-phosphate + CTP + H+ => 4-(cytidine 5-diphospho)-2-C-methyl-D-erythritol + Diphosphate | cytosol | 2.7.7.60 | ERR2221308.contigs.RAST.CDS.93 | -
4-(cytidine 5-diphospho)-2-C-methyl-D-erythritol kinase | 4-(cytidine 5-diphospho)-2-C-methyl-D-erythritol + ATP => 2-phospho-4-(cytidine 5-diphospho)-2-C-methyl-D-erythritol + ADP + H+ | cytosol | 2.7.1.148 | ERR2221308.contigs.RAST.CDS.2277 | -
2-C-methyl-D-erythritol 2,4-cyclodiphosphate synthase | 2-phospho-4-(cytidine 5-diphospho)-2-C-methyl-D-erythritol => 2-C-methyl-D-erythritol 2,4-cyclodiphosphate + CMP | cytosol | 4.6.1.12 | ERR2221308.contigs.RAST.CDS.94 | -
2C-methyl-D-erythritol 2,4 cyclodiphosphate dehydratase | 2-C-methyl-D-erythritol 2,4-cyclodiphosphate + NADH => 1-hydroxy-2-methyl-2-(E)-butenyl 4-diphosphate + H2O + NAD+ | cytosol | 1.17.7.1 | ERR2221308.contigs.RAST.CDS.871 | -
1-hydroxy-2-methyl-2-(E)-butenyl 4-diphosphate reductase (dmpp) | 1-hydroxy-2-methyl-2-(E)-butenyl 4-diphosphate + H+ + NADH => Dimethylallyl diphosphate + H2O + NAD+ | cytosol | 1.17.1.2 | - | -
isopentenyl-diphosphateNAD(P)+ oxidoreductase | 1-hydroxy-2-methyl-2-(E)-butenyl 4-diphosphate + H+ + NADPH => H2O + Isopentenyl diphosphate + NADP+ | cytosol | 1.17.1.2 | - | -
geranylgeranyltranstransferase | 2-trans,6-trans,10-trans-geranylgeranyl diphosphate(3-) + Isopentenyl diphosphate => all-trans-Pentaprenyl diphosphate + Diphosphate | cytosol | 2.5.1.81 | ERR2221308.contigs.RAST.CDS.655 | -
trans-pentaprenyltranstransferase | Isopentenyl diphosphate + all-trans-Pentaprenyl diphosphate => all-trans-Hexaprenyl diphosphate + Diphosphate | cytosol | 2.5.1.90 | ERR2221308.contigs.RAST.CDS.655 | -
trans-hexaprenyltranstransferase | all-trans-Hexaprenyl diphosphate + Isopentenyl diphosphate => all-trans-Heptaprenyl diphosphate + Diphosphate | cytosol | 2.5.1.30 | ERR2221308.contigs.RAST.CDS.655 and unknown gene | -
all-trans-Heptaprenyltransferase | all-trans-Heptaprenyl diphosphate + Isopentenyl diphosphate => all-trans-Octaprenyl diphosphate + Diphosphate | cytosol | 2.5.1.90 | - | -

Genes: ERR2221308.contigs.RAST.CDS.2277, ERR2221308.contigs.RAST.CDS.869, ERR2221308.contigs.RAST.CDS.1565, ERR2221308.contigs.RAST.CDS.655, ERR2221308.contigs.RAST.CDS.871, ERR2221308.contigs.RAST.CDS.94, ERR2221308.contigs.RAST.CDS.93

Subsystem: Terpenoid backbone biosynthesis